Others in Acinetobacter baumannii AB 1582 8
Subsystem of AGORA2 Acinetobacter baumannii AB 1582 8, a genome-scale metabolic model of Acinetobacter baumannii AB 1582 8, version 2.01. It holds 4 reactions and 8 genes.

- Malonate + H+ → Acetate + CO2 in the cytosol. Malonate decarboxylase (EC 4.1.1.89), encoded by B741_RS0114860 and B741_RS0114855 and unknown gene and B741_RS0114865 and unknown gene and B741_RS0114875 and unknown gene. MetaNetX MNXR8903.
- NADP+ + Protein dithiol ⇌ H+ + NADPH + Protein disulfide in the cytosol. NADPH protein-disulfide oxidoreductase, encoded by B741_RS0120075. MetaNetX MNXR7442.
- Ubiquinone-8 + Tricarballylate → cis-Aconitate + Ubiquinol-8 in the cytosol. Tricarballylate oxidase, encoded by B741_RS0109930 and B741_RS0109925. MetaNetX MNXR80843.
- H2O + Peptide-L-methionine + Oxidized thioredoxin ⇌ Peptide-L-methionine (R)-S-oxide + Reduced thioredoxin in the cytosol. Peptide-methionine thioredoxin-disulfide S-oxidoreductase, encoded by B741_RS0104795. MetaNetX MNXR85179.

Genes: B741_RS0114860, B741_RS0114855, B741_RS0114865, B741_RS0114875, B741_RS0120075, B741_RS0109930, B741_RS0109925, B741_RS0104795